One subsystem of SRR9221990.asm1 (Gibbons-Lab/2021_microbiome_course_data), a genome-scale metabolic model of an organism or community that the file does not name: 7 reactions and 6 genes.
The model file names no subsystems; reactions are grouped by the subsystem or pathway that their identifiers have in BiGG, VMH, KEGG or MetaCyc, so a group may be only a fragment of its pathway.

reaction | equation | compartment | EC | gene rule | PMID
Galactose-6-phosphate isomerase | D-Galactose 6-phosphate <=> D-Tagatose 6-phosphate | cytosol | - | k141_270_7 | -
CT6PT | CTP + D-Tagatose 6-phosphate => CDP + H+ + D-Tagatose 1,6-biphosphate | cytosol | - | k141_127_64 | -
IT6PT | ITP + D-Tagatose 6-phosphate => H+ + IDP + D-Tagatose 1,6-biphosphate | cytosol | - | k141_270_13 | -
UT6PT | D-Tagatose 6-phosphate + UTP => H+ + D-Tagatose 1,6-biphosphate + UDP | cytosol | - | k141_127_64 | -
Aldose 1-epimerase (galactose) | Beta D-Galactose => D-Galactose | cytosol | 5.1.3.3 | k141_256_70 | -
Galactose 1 phosphate uridylyltransferase | Alpha-D-Galactose 1-phosphate + H+ + UTP <=> Diphosphate + UDPgalactose | cytosol | 2.7.7.10, 2.7.7.64 | k141_62_84 | -
Raffinose galactohydrolase | H2O + Raffinose => D-Galactose + Sucrose | cytosol | 3.2.1.22 | k141_105_18 | -

Subsystem: Galactose metabolism